Folate biosynthesis in Fusobacterium nucleatum subsp. nucleatum ChDC F316
Subsystem of 1307428.4 (emmamglass/PATHGENN), a genome-scale metabolic model of Fusobacterium nucleatum subsp. nucleatum ChDC F316. It holds 12 reactions and 11 genes.
The model file names no subsystems; reactions are grouped by the subsystem or pathway that their identifiers have in BiGG, VMH, KEGG or MetaCyc, so a group may be only a fragment of its pathway.
The model names genes by KEGG entries, such as fhw:RN87_10640. These are probably homologs, not this organism's own genes.

reaction | equation | compartment | EC | gene rule | PMID
Gtp 8,9-Hydrolase | GTP + H2O → Formamidopyrimidine nucleoside triphosphate + H+ | cytosol | 3.5.4.16 | fhw:RN87_10640 or fnu:FN0071 | -
Formamidopyrimidine Nucleoside Triphosphate Amidohydrolase | H2O + Formamidopyrimidine nucleoside triphosphate ⇌ 2,5-Diaminopyrimidine nucleoside triphosphate + Formate + H+ | cytosol | 3.5.4.16 | fhw:RN87_10640 or fnu:FN0071 | -
2,5-Diaminopyrimidine Nucleoside Triphosphate Mutase | 2,5-Diaminopyrimidine nucleoside triphosphate ⇌ 2,5-Diamino-6-(5'-triphosphoryl-3',4'-trihydroxy-2'-oxopentyl)- amino-4-oxopyrimidine | cytosol | 3.5.4.16 | fhw:RN87_10640 or fnu:FN0071 | -
2-Amino-4-Hydroxy-6-(Erythro-1,2,3-Trihydroxypropyl) Dihydropteridine Triphosphate Hydrolase | 2,5-Diamino-6-(5'-triphosphoryl-3',4'-trihydroxy-2'-oxopentyl)- amino-4-oxopyrimidine → 7,8-Dihydroneopterin 3'-triphosphate + H2O | cytosol | 3.5.4.16 | fhw:RN87_10640 or fnu:FN0071 | -
Aminodeoxychorismate Synthase | L-Glutamine + Chorismate ⇌ ADC + L-Glutamate | cytosol | 2.6.1.85 | fus:HMPREF0409_01839 or fnu:FN1730 | -
7,8-dihydrofolate synthetase | ATP + L-Glutamate + Dihydropteroate → Dihydrofolate + ADP + Phosphate + H+ | cytosol | 6.3.2.12, 6.3.2.17 | fmo:C4N19_06815 or erm:EYR00_09860 or fnu:FN1014 | -
Aminodeoxychorismate Lyase | ADC → Pyruvate + H+ + ABEE | cytosol | 4.1.3.38 | fnu:FN1729 | -
(2-amino-4-hydroxy-7,8-dihydropteridin-6-yl)methyl-diphosphate:4-aminobenzoate 2-amino-4-hydroxydihydropteridine-6-methenyltransferase | ABEE + 2-Amino-4-hydroxy-6-hydroxymethyl-7-8-dihydropteridinediphosphate → Dihydropteroate + PPi | cytosol | 2.5.1.15 | fnu:FN0073 | -
2-Amino-4-hydroxy-6-hydroxymethyl-7,8-dihydropteridine:4- | 6-hydroxymethyl dihydropterin + ABEE ⇌ H2O + Dihydropteroate | cytosol | 2.5.1.15 | fnu:FN0073 | -
Dihydroneopterin Aldolase | Dihydroneopterin ⇌ Glycolaldehyde + 6-hydroxymethyl dihydropterin | cytosol | 4.1.2.25 | fnu:FN0072 | -
2-amino-4-hydroxy-6-hydroxymethyldihydropteridine diphosphokinase | ATP + 6-hydroxymethyl dihydropterin ⇌ AMP + 2 H+ + 2-Amino-4-hydroxy-6-hydroxymethyl-7-8-dihydropteridinediphosphate | cytosol | 2.7.6.3 | fnu:FN0072 | -
Molybdenum Cofactor Biosynthesis Protein 1 | H2O + GTP → 8-amino-2,12,12-trihydroxy-4,4a,5a,6,9,10,11,11a,12,12a-decahydro-[1,3,2]dioxaphosphinino[4',5':5,6]pyrano[3,2-g]pteridine 2-oxide + PPi + H+ | cytosol | 4.1.99.18 | peg:E5R92_02260 | -

Genes: fhw:RN87_10640, fnu:FN0071, fus:HMPREF0409_01839, fnu:FN1730, fnu:FN0073, fmo:C4N19_06815, erm:EYR00_09860, fnu:FN1014, fnu:FN1729, fnu:FN0072, peg:E5R92_02260